AGORA2 Escherichia coli O104 H4 str Ec11 6006: Thiamine metabolism
Organism: Escherichia coli O104 H4 str Ec11 6006
15 reactions and 23 genes.

- 5-amino-1-(5-phospho-D-ribosyl)imidazole + H2O -> 4-Amino-5-hydroxymethyl-2-methylpyrimidine + glycolaldehyde + 0.5 O2 + phosphate in the cytosol. 4-amino-5-hydroxymethyl-2-methylpyrimidine synthetase, encoded by BAE67_RS12425.
- 4-Amino-5-hydroxymethyl-2-methylpyrimidine + ATP -> 4-Amino-2-methyl-5-phosphomethylpyrimidine + ADP + H+ in the cytosol. hydroxymethylpyrimidine kinase (ATP) (EC 2.7.1.49), encoded by BAE67_RS01700.
- 4-Amino-2-methyl-5-phosphomethylpyrimidine + ATP -> 2-Methyl-4-amino-5-hydroxymethylpyrimidine diphosphate + ADP in the cytosol. phosphomethylpyrimidine kinase (EC 2.7.4.7), encoded by 1240767.3.332_18.peg.
- 2-Methyl-4-amino-5-hydroxymethylpyrimidine diphosphate + 4-Methyl-5-(2-phosphoethyl)-thiazole + H+ -> Diphosphate + Thiamin monophosphate in the cytosol. thiamine-phosphate diphosphorylase (EC 2.5.1.3), encoded by BAE67_RS12420.
- H2O + Thiamin monophosphate -> phosphate + Thiamin in the cytosol. Thiamin Phosphatase (EC 3.1.3.1, 3.1.3.100, 3.1.3.2), encoded by WP_001299673.1.
- ATP + Thiamin -> ADP + H+ + Thiamin monophosphate in the cytosol. thiamine kinase (EC 2.7.1.89), encoded by BAE67_RS21640 or WP_001116554.1.
- ATP + Thiamin monophosphate -> ADP + Thiamine diphosphate in the cytosol. thiamine-phosphate kinase (EC 2.7.4.16), encoded by WP_000742107.1 or BAE67_RS17040.
- 2-Methyl-4-amino-5-hydroxymethylpyrimidine diphosphate + 4-Methyl-5-[2-(phosphonooxy)ethyl]-1,3-thiazole-2-carboxylate + 2 H+ <-> CO2 + Diphosphate + Thiamin monophosphate in the cytosol. Thiamine-phosphate diphosphorylase, encoded by 1240767.3.2475_5.peg.
- H2O + Thiamin -> 4-Amino-5-hydroxymethyl-2-methylpyrimidine + 4-Methyl-5-(2-hydroxyethyl)-thiazole + H+ in the cytosol. thiaminase (EC 3.5.99.2), encoded by WP_001237072.1 or BAE67_RS18260 or WP_000766907.1.
- 4-Methyl-5-(2-hydroxyethyl)-thiazole + ATP -> 4-Methyl-5-(2-phosphoethyl)-thiazole + ADP + H+ in the cytosol. hydroxyethylthiazole kinase (EC 2.7.1.50), encoded by BAE67_RS01705 or WP_001195605.1.
- 5-amino-1-(5-phospho-D-ribosyl)imidazole + H2O + NAD+ -> 4-Amino-2-methyl-5-phosphomethylpyrimidine + 2 Formate + 3 H+ + NADH in the cytosol. 4-amino-2-methyl-5-phosphomethylpyrimidine synthetase, no gene assigned.
- 5-amino-1-(5-phospho-D-ribosyl)imidazole + S-Adenosyl-L-methionine -> 4-Amino-2-methyl-5-phosphomethylpyrimidine + carbon monoxide + 5-Deoxyadenosine + Formate + 2 H+ + L-methionine in the cytosol. 4-amino-2-methyl-5-phosphomethylpyrimidine synthetase, encoded by 1240767.3.2476_16.peg.
- Adenylyl-[ThiS protein] + S-sulfanylcysteine-[IscS protein] + NADPH <-> AMP + HS-[IscS protein] + NADP+ + Thiocarboxy-[ThiS protein] in the cytosol. tRNA uracil 4-sulfurtransferase, encoded by 1240767.3.3422_21.peg.
- 1-deoxy-D-xylulose 5-phosphate + Iminoglycine + Thiocarboxy-[ThiS protein] <-> 2-[(2R,5Z)-2-Carboxy-4-methylthiazol-5(2H)-ylidene]ethyl phosphate + 2 H2O + H+ + [ThiS protein] in the cytosol. Thiazole synthase, encoded by 1240767.3.2472.peg.
- ATP + L-cysteine + 1-deoxy-D-xylulose 5-phosphate + L-tyrosine -> 4-Hydroxy-benzyl alcohol + 4-Methyl-5-(2-phosphoethyl)-thiazole + L-alanine + AMP + CO2 + H2O + H+ + Diphosphate in the cytosol. thiazole phosphate synthesis, encoded by BAE67_RS12405 and unknown gene and WP_000144575.1 and (WP_001166230.1 or BAE67_RS12410) and unknown gene and BAE67_RS12415.